# Cationic antimicrobial peptide (CAMP) resistance - Paenibacillus sp. E222
KEGG pathway pezz01503
Organism: Paenibacillus sp. E222 (Prokaryotes > Bacteria > Bacilli > Paenibacillus)
Derived from the reference map by orthology, which does not show that the pathway is active here.
Class: Human Diseases > Drug resistance: antimicrobial

Interactions and regulation (reference wiring, genes placed by orthology)
* lpxA activates KDO2-lipid A.

Genes
* HW560_03595: N-acetylmuramoyl-L-alanine amidase [K01448; EC 3.5.1.28]
* cwlD (HW560_09450): (GenBank) N-acetylmuramoyl-L-alanine amidase CwlD [K01448; EC 3.5.1.28]
* HW560_17785: N-acetylmuramoyl-L-alanine amidase [K01448; EC 3.5.1.28]
* HW560_17790: N-acetylmuramoyl-L-alanine amidase [K01448; EC 3.5.1.28]
* HW560_27725: N-acetylmuramoyl-L-alanine amidase [K01448; EC 3.5.1.28]
* HW560_26415: L,D-transpeptidase [K19236]
* HW560_05640: trypsin-like peptidase domain-containing protein [K04771; EC 3.4.21.107]
* lpxA (HW560_32865): (GenBank) acyl-ACP--UDP-N-acetylglucosamine O-acyltransferase [K00677; EC 2.3.1.129]
